Path2Models BMID000000141620: Cysteine and methionine metabolism
Organism: Streptococcus equi subsp. zooepidemicus
13 reactions and 12 genes.
The model assigns no subsystems; reactions are grouped by the KEGG pathway of their KEGG reaction, so a group may be only a fragment of its pathway. Arrows are two-way because the pipeline did not curate directions.

1. ATP:L-aspartate 4-phosphotransferase (MNXR861_i), EC 2.7.2.4
   ATP + L-aspartate(1-) <-> 4-phosphonato-L-aspartic acid(2-) + ADP  (intracellular)
   Genes: SZO_02440

2. L-Aspartate-4-semialdehyde:NADP+ oxidoreductase (phosphorylating) (MNXR832_i), EC 1.2.1.11
   H(+) + 4-phosphonato-L-aspartic acid(2-) + NADPH <-> L-aspartate 4-semialdehyde + NADP(+) + phosphate  (intracellular)
   Genes: SZO_10130

3. L-Homoserine:NAD+ oxidoreductase (MNXR3044_i), EC 1.1.1.3
   H(+) + NADH(2-) + L-aspartate 4-semialdehyde <-> L-homoserine zwitterion + NAD(+)  (intracellular)
   Genes: SZO_08990

4. L-homoserine:NADP+ oxidoreductase (MNXR3045_i), EC 1.1.1.3
   H(+) + L-aspartate 4-semialdehyde + NADPH <-> L-homoserine zwitterion + NADP(+)  (intracellular)
   Genes: SZO_08990

5. 3-Mercaptolactate:NAD+ oxidoreductase (MNXR31849_i), EC 1.1.1.27
   H(+) + NADH(2-) + 3-mercaptopyruvate <-> NAD(+) + 3-Mercaptolactate  (intracellular)
   Genes: SZO_09420

6. Methylthioadenosine methylthioribohydrolase (MNXR55735_i), EC 3.2.2.16, 3.2.2.9
   adenine + 5-S-methyl-5-thio-alpha-D-ribofuranose <-> 5'-S-methyl-5'-thioadenosine + H2O  (intracellular)
   Genes: SZO_04800

7. ATP:L-methionine S-adenosyltransferase (MNXR3487_i), EC 2.5.1.6
   H2O + ATP + L-methionine zwitterion <-> diphosphate(3-) + S-adenosyl-L-methionine + phosphate  (intracellular)
   Genes: SZO_13190

8. S-Adenosyl-L-methionine:DNA (cytosine-5-)-methyltransferase (MNXR59724_i), EC 2.1.1.37
   H(+) + a DNA 5-methylcytosine + S-adenosyl-L-homocysteine <-> DNA-Cytosines + S-adenosyl-L-methionine  (intracellular)
   Genes: SZO_17990

9. S-(5-deoxy-D-ribos-5-yl)-L-homocysteine homocysteine-lyase [(4S)-4,5-dihydroxypentan-2,3-dione-forming] (MNXR4623_i), EC 4.4.1.21
   homocysteine zwitterion + (S)-4,5-dihydroxypentane-2,3-dione <-> S-(5-deoxy-D-ribos-5-yl)-L-homocysteine zwitterion  (intracellular)
   Genes: SZO_04010

10. S-Adenosyl-L-homocysteine homocysteinylribohydrolase (MNXR579_i), EC 3.2.2.9
   adenine + S-(5-deoxy-D-ribos-5-yl)-L-homocysteine zwitterion <-> S-adenosyl-L-homocysteine + H2O  (intracellular)
   Genes: SZO_04800

11. O3-acetyl-L-serine:hydrogen-sulfide 2-amino-2-carboxyethyltransferase (MNXR30965_i), EC 2.5.1.47, 2.5.1.49, 2.5.1.65, 4.2.99.8
   acetate + L-cysteine zwitterion <-> O-acetyl-L-serine zwitterion + hydrogen sulfide  (intracellular)
   Genes: SZO_04150

12. acetyl-CoA:L-serine O-acetyltransferase (MNXR4808_i), EC 2.3.1.30
   CoA + O-acetyl-L-serine zwitterion <-> acetyl-CoA(4-) + L-serine  (intracellular)
   Genes: SZO_02140

13. L-Serine hydro-lyase (MNXR4815_i), EC 4.3.1.17
   2-aminoacrylic acid + H2O <-> L-serine  (intracellular)
   Genes: SZO_19150 or SZO_19160

Genes: SZO_02440, SZO_10130, SZO_08990, SZO_04800, SZO_13190, SZO_17990, SZO_04010, SZO_04150, SZO_02140, SZO_19150, SZO_19160, SZO_09420